Cardiolipin Biosynthesis CL(22:5(7Z,10Z,13Z,16Z,19Z)/16:1(9Z)/20:3(11Z,14Z,17Z)/18:1(9Z)) (SMP0317090)

Organism: Mus musculus
Category: Metabolite Pathway / Metabolic

Description:
Cardiolipin (CL) is an important component of the inner mitochondrial membrane where it constitutes about 20% of the total lipid composition. It is essential for the optimal function of numerous enzymes that are involved in mitochondrial energy metabolism (Wikipedia). Cardiolipin biosynthesis occurs mainly in the mitochondria, but there also exists an alternative synthesis route for CDP-diacylglycerol that takes place in the endoplasmic reticulum. This second route may supplement this pathway. All membrane-localized enzymes are coloured dark green in the image. First, dihydroxyacetone phosphate (or glycerone phosphate) from glycolysis is used by the cytosolic enzyme glycerol-3-phosphate dehydrogenase [NAD(+)] to synthesize sn-glycerol 3-phosphate. Second, the mitochondrial outer membrane enzyme glycerol-3-phosphate acyltransferase esterifies an acyl-group to the sn-1 position of sn-glycerol 3-phosphate to form 1-acyl-sn-glycerol 3-phosphate (lysophosphatidic acid or LPA). Third, the enzyme 1-acyl-sn-glycerol-3-phosphate acyltransferase converts LPA into phosphatidic acid (PA or 1,2-diacyl-sn-glycerol 3-phosphate) by esterifying an acyl-group to the sn-2 position of the glycerol backbone. PA is then transferred to the inner mitochondrial membrane to continue cardiolipin synthesis. Fourth, magnesium-dependent phosphatidate cytidylyltransferase catalyzes the conversion of PA into CDP-diacylglycerol. Fifth, CDP-diacylglycerol--glycerol-3-phosphate 3-phosphatidyltransferase synthesizes phosphatidylglycerophosphate (PGP). Sixth, phosphatidylglycerophosphatase and protein-tyrosine phosphatase dephosphorylates PGP to form phosphatidylglycerol (PG). Last, cardiolipin synthase catalyzes the synthesis of cardiolipin by transferring a phosphatidyl group from a second CDP-diacylglycerol to PG. It requires a divalent metal cation cofactor.

Reactions among these elements:
1. Dihydroxyacetone phosphate + NADH => Glycerol 3-phosphate + NAD; enzyme: Glycerol-3-phosphate dehydrogenase [NAD(+)], cytoplasmic (Gpd1)
2. Clupanodonoyl-CoA + Glycerol 3-phosphate => Coenzyme A + LysoPA(22:5(7Z,10Z,13Z,16Z,19Z)/0:0); enzyme: Glycerol-3-phosphate acyltransferase (Gpam)
3. LysoPA(22:5(7Z,10Z,13Z,16Z,19Z)/0:0) + Palmitoleyl-CoA => PA(22:5(7Z,10Z,13Z,16Z,19Z)/16:1(9Z)) + Coenzyme A; enzyme: 1-Acyl-sn-glycerol-3-phosphate acyltransferase epsilon (Agpat5)
4. Cytidine triphosphate + PA(22:5(7Z,10Z,13Z,16Z,19Z)/16:1(9Z)) => Pyrophosphate + CDP-DG(22:5(7Z,10Z,13Z,16Z,19Z)/16:1(9Z)); enzyme: Phosphatidate cytidylyltransferase 2 (Cds2)
5. CDP-DG(22:5(7Z,10Z,13Z,16Z,19Z)/16:1(9Z)) + Glycerol 3-phosphate => PGP(22:5(7Z,10Z,13Z,16Z,19Z)/16:1(9Z)) + Cytidine monophosphate; enzyme: CDP-diacylglycerol--glycerol-3-phosphate 3-phosphatidyltransferase, mitochondrial (Pgs1)

Proteins:
Glycerol-3-phosphate dehydrogenase [NAD(+)], cytoplasmic (Gpd1, P13707); Glycerol-3-phosphate dehydrogenase [NAD(+)], cytoplasmic (Gpd1, Q5DTS5); 1-Acyl-sn-glycerol-3-phosphate acyltransferase epsilon (Agpat5, Q9D1E8); 1-acyl-sn-glycerol-3-phosphate acyltransferase epsilon (Agpat5, Q8CGN6); Phosphatidate cytidylyltransferase 2 (Cds2, Q99L43); Phosphatidate cytidylyltransferase 2 (Cds2, Q6NSU1); CDP-diacylglycerol--glycerol-3-phosphate 3-phosphatidyltransferase, mitochondrial (Pgs1, Q8BHF7); CDP-diacylglycerol--glycerol-3-phosphate 3-phosphatidyltransferase, mitochondrial (Pgs1, Q8R4R7); Phosphatidylglycerophosphatase and protein-tyrosine phosphatase 1 (Ptpmt1, Q66GT5); Phosphatidylglycerophosphatase and protein-tyrosine phosphatase 1 (Ptpmt1, Q9D622); Glycerol-3-phosphate acyltransferase; Cardiolipin synthase

Genes in the diagram:
Gpam, Crls1

Metabolites:
CDP-DG(22:5(7Z,10Z,13Z,16Z,19Z)/16:1(9Z)); Clupanodonoyl-CoA; Coenzyme A; Cytidine monophosphate; Cytidine triphosphate; Dihydroxyacetone phosphate; Glycerol 3-phosphate; Hydrogen Ion; LysoPA(22:5(7Z,10Z,13Z,16Z,19Z)/0:0); NAD; NADH; PA(22:5(7Z,10Z,13Z,16Z,19Z)/16:1(9Z)); Palmitoleyl-CoA; PG(16:0/16:0); PGP(22:5(7Z,10Z,13Z,16Z,19Z)/16:1(9Z)); Phosphate; Pyrophosphate; Water

References:
PMID 3027100, PMID 3755721, PMID 3015943, PMID 1721057, PMID 16682971, PMID 16141072